Escherichia_39 (cgj-tang/MAMBO_MCMC_run): Tyrosine metabolism
Organism: an organism or community that the file does not name
10 reactions and 8 genes.
The model file names no subsystems; reactions are grouped by the subsystem or pathway that their identifiers have in BiGG, VMH, KEGG or MetaCyc, so a group may be only a fragment of its pathway.

1. Tyramine:oxygen oxidoreductase(deaminating)(flavin-containing), EC 1.4.3.21, 1.4.3.4, 1.4.3.6
   H2O + O2 + Tyramine => NH3 + H2O2 + 4-Hydroxyphenylacetaldehyde  (cytosol_0)
   Genes: kb|g.2943.peg.2987

2. 3-Hydroxyphenylacetate,NADH:oxygen oxidoreductase (3-hydroxylating), EC 1.14.13.3, 1.14.14.9
   NADH + O2 + H+ + 3-Hydroxyphenylacetate => H2O + NAD + Homoprotocatechuate  (cytosol_0)
   Genes: kb|g.2943.peg.1372

3. 3,4-Dihydroxyphenylacetate:oxygen 2,3-oxidoreductase (decyclizing), EC 1.13.11.15
   O2 + Homoprotocatechuate => H+ + 5-Carboxymethyl-2-hydroxymuconic semialdehyde  (cytosol_0)
   Genes: kb|g.2943.peg.1398

4. 5-carboxymethyl-2-hydroxymuconic-semialdehyde:NAD+ oxidoreductase, EC 1.1.1.312, 1.2.1.45, 1.2.1.60
   H2O + NAD + 5-Carboxymethyl-2-hydroxymuconic semialdehyde => NADH + 2 H+ + 5-Carboxymethyl-2-hydroxymuconate  (cytosol_0)
   Genes: kb|g.2943.peg.1248

5. 5-Carboxymethyl-2-hydroxymuconate, EC 5.3.3.10
   5-Carboxymethyl-2-hydroxymuconate <=> 5-Carboxy-2-oxohept-3-enedioate  (cytosol_0)
   Genes: kb|g.2943.peg.1088

6. 5-Oxopent-3-ene-1,2,5-tricarboxylate carboxy-lyase, EC 4.1.1.68
   H+ + 5-Carboxy-2-oxohept-3-enedioate => CO2 + 2-Hydroxyhepta-2,4-dienedioate  (cytosol_0)
   Genes: kb|g.2943.peg.1944

7. rxn02885, EC 5.3.2.M1, 5.3.3.-
   2-Hydroxyhepta-2,4-dienedioate => 2-Oxohept-3-enedioate  (cytosol_0)
   Genes: kb|g.2943.peg.1944

8. rxn02883, EC 4.2.1.-
   2,4-Dihydroxyhept-2-enedioate => H2O + 2-Oxohept-3-enedioate  (cytosol_0)
   Genes: kb|g.2943.peg.1679

9. rxn01203, EC 4.1.2.-
   2,4-Dihydroxyhept-2-enedioate => Pyruvate + 4-Oxobutanoate  (cytosol_0)
   Genes: kb|g.2943.peg.1507

10. 4-hydroxyphenylacetate,NADH:oxygen oxidoreductase (3-hydroxylating), EC 1.14.13.3, 1.14.14.9
   NADH + O2 + H+ + 4-Hydroxyphenylacetate => H2O + NAD + Homoprotocatechuate  (cytosol_0)
   Genes: kb|g.2943.peg.1372